AGORA2 Staphylococcus aureus M0580: Cholesterol metabolism
Organism: Staphylococcus aureus M0580
6 reactions and 5 genes.

1. Dimethylallyltranstransferase (DMATT), EC 2.5.1.1
   Dimethylallyl diphosphate + Isopentenyl diphosphate => Geranyl diphosphate + Diphosphate  (cytosol)
   Genes: U1Y_RS07045 and unknown genes

2. Geranyltranstransferase (GRTT), EC 2.5.1.10
   Geranyl diphosphate + Isopentenyl diphosphate => Farnesyl diphosphate + Diphosphate  (cytosol)
   Genes: U1Y_RS07045 and unknown genes

3. farnesyl-diphosphate:farnesyl-diphosphate farnesyltransferase (4,4-diapophytoene forming) (FRDPFT)
   2 Farnesyl diphosphate => Dehydrosqualene + 2 Diphosphate  (cytosol)
   Genes: U1Y_RS12505

4. Farnesyltranstransferase (FRTT), EC 2.5.1.29
   Farnesyl diphosphate + Isopentenyl diphosphate => 2-trans,6-trans,10-trans-geranylgeranyl diphosphate(3-) + Diphosphate  (cytosol)
   Genes: U1Y_RS06795 or U1Y_RS06805

5. Farnesyltranstransferase (Trans, Trans, Cis-Geranylgeranyl Diphosphate-Generating) (FT), EC 2.5.1.-
   Farnesyl diphosphate + Isopentenyl diphosphate => Diphosphate + trans,trans,cis-Geranylgeranyl diphosphate  (cytosol)
   Genes: U1Y_RS05770

6. (R)-Mevalonate:NADP+ Oxidoreductase (Coa Acylating) (r0488), EC 1.1.1.34
   CoA + (R)-mevalonate + 2 NADP+ <=> 2 H+ + Hydroxymethylglutaryl-CoA + 2 NADPH  (cytosol)